Citric Acid Cycle in an organism or community that the file does not name
Subsystem of 23974 (SBRG/Pseudomonas_putida_GEMs), a genome-scale metabolic model of an organism or community that the file does not name. It holds 10 reactions and 17 genes.
The model file names no subsystems; reactions are grouped by the subsystem or pathway that their identifiers have in BiGG, VMH, KEGG or MetaCyc, so a group may be only a fragment of its pathway.

1. fumarase, EC 4.2.1.2
   Fumarate + H2O <-> L-Malate  (cytosol)
   Genes: PP_0944 or PP_1755 or PP_0897

2. malate dehydrogenase, EC 1.1.1.37
   L-Malate + NAD+ <-> H+ + NADH + Oxaloacetate  (cytosol)
   Genes: mdh [PP_0654] or 12633_00729

3. citrate synthase, EC 2.3.3.1, 2.3.3.16, 2.3.3.3
   Acetyl-CoA + H2O + Oxaloacetate -> Citrate + CoA + H+  (cytosol)
   Genes: PP_4194

4. aconitase half reaction A Citrate hydro lyase, EC 4.2.1.3
   Citrate <-> Cis-Aconitate + H2O  (cytosol)
   Genes: PP_2112 or PP_2339

5. aconitase half reaction B Isocitrate hydro lyase, EC 4.2.1.3
   Cis-Aconitate + H2O <-> Isocitrate  (cytosol)
   Genes: PP_2339 or PP_2112

6. isocitrate dehydrogenase NADP, EC 1.1.1.42
   Isocitrate + NADP+ -> 2-Oxoglutarate + CO2 + NADPH  (cytosol)
   Genes: PP_4012 or PP_4011

7. 2 Oxoglutarate dehydrogenase, EC 1.2.1.52, 1.2.4.2, 1.8.1.4
   2-Oxoglutarate + CoA + NAD+ -> CO2 + NADH + Succinyl-CoA  (cytosol)
   Genes: PP_4189 and PP_4188 and PP_4187

8. succinyl CoA synthetase ADP forming, EC 6.2.1.5
   ATP + CoA + Succinate <-> ADP + Phosphate + Succinyl-CoA  (cytosol)
   Genes: PP_4186 and PP_4185

9. Malate dehydrogenase ubiquinone 8 as acceptor, EC 1.1.99.16
   L-Malate + Ubiquinone-8 -> Oxaloacetate + Ubiquinol-8  (cytosol)
   Genes: PP_0751 or PP_1251

10. Oxoglutarate dehydrogenase (dihydrolipoamide S-succinyltransferase), EC 2.3.1.61
   CoA + S Succinyldihydrolipoamide -> Dihydrolipoamide + Succinyl-CoA  (cytosol)
   Genes: PP_4188